Reactions with no subsystem in Saccharomyces cerevisiae S288C (part 5 of 154)
Subsystem of pcYeast (hongzhonglu/Unified_Yeast_GEMs_Database), a genome-scale metabolic model of Saccharomyces cerevisiae S288C. It holds 16594 reactions and 677 genes.

358. biosynthesis of YBR085W Peptide (YBR085W_translation)
   1316 H2O + 700 ATP + 616 GTP + 7 Ala-tRNA(GCA) + 7 Ala-tRNA(GCC) + Ala-tRNA(GCG) + 15 Ala-tRNA(GCU) + 10 Arg-tRNA(AGA) + Arg-tRNA(CGU) + 3 Asn-tRNA(AAC) + 7 Asn-tRNA(AAU) + 3 Asp-tRNA(GAC) + 11 Asp-tRNA(GAU) + 10 Gln-tRNA(CAA) + Gln-tRNA(CAG) + 5 Glu-tRNA(GAA) + 2 Glu-tRNA(GAG) + 3 Gly-tRNA(GGC) + 3 Gly-tRNA(GGG) + 21 Gly-tRNA(GGU) + 3 Ile-tRNA(AUA) + 10 Ile-tRNA(AUC) + 4 Ile-tRNA(AUU) + 3 Leu-tRNA(CUA) + 2 Leu-tRNA(CUC) + 2 Leu-tRNA(CUG) + 2 Leu-tRNA(CUU) + 9 Leu-tRNA(UUA) + 11 Leu-tRNA(UUG) + 15 Lys-tRNA(AAA) + 13 Lys-tRNA(AAG) + Met1-tRNA(AUG1) + 10 Met2-tRNA(AUG) + 12 Phe-tRNA(UUC) + 9 Phe-tRNA(UUU) + 4 Pro-tRNA(CCA) + Pro-tRNA(CCC) + Ser-tRNA(AGC) + 8 Ser-tRNA(UCA) + 3 Ser-tRNA(UCC) + 4 Ser-tRNA(UCG) + 5 Ser-tRNA(UCU) + 4 Thr-tRNA(ACA) + 2 Thr-tRNA(ACC) + 9 Thr-tRNA(ACU) + 3 Trp-tRNA(UGG) + 2 Tyr-tRNA(UAC) + 9 Tyr-tRNA(UAU) + 4 Val-tRNA(GUA) + 2 Val-tRNA(GUC) + 7 Val-tRNA(GUG) + 6 Val-tRNA(GUU) + Arg-tRNA(CGC) + Cys-tRNA(UGC) + 3 Cys-tRNA(UGU) + 8 Gly-tRNA(GGA) + 3 Ser-tRNA(AGU) + Arg-tRNA(CGA) => 1316 H+ + 1316 phosphate + 700 ADP + 616 GDP + 15 tRNA(AAA) + 3 tRNA(AAC) + 13 tRNA(AAG) + 7 tRNA(AAU) + 4 tRNA(ACA) + 2 tRNA(ACC) + 9 tRNA(ACU) + 10 tRNA(AGA) + tRNA(AGC) + 3 tRNA(AUA) + 10 tRNA(AUC) + 10 tRNA(AUG) + tRNA(AUG1) + 4 tRNA(AUU) + 10 tRNA(CAA) + tRNA(CAG) + 4 tRNA(CCA) + tRNA(CCC) + tRNA(CGU) + 3 tRNA(CUA) + 2 tRNA(CUC) + 2 tRNA(CUG) + 2 tRNA(CUU) + 5 tRNA(GAA) + 3 tRNA(GAC) + 2 tRNA(GAG) + 11 tRNA(GAU) + 7 tRNA(GCA) + 7 tRNA(GCC) + tRNA(GCG) + 15 tRNA(GCU) + 3 tRNA(GGC) + 3 tRNA(GGG) + 21 tRNA(GGU) + 4 tRNA(GUA) + 2 tRNA(GUC) + 7 tRNA(GUG) + 6 tRNA(GUU) + 2 tRNA(UAC) + 9 tRNA(UAU) + 8 tRNA(UCA) + 3 tRNA(UCC) + 4 tRNA(UCG) + 5 tRNA(UCU) + 3 tRNA(UGG) + 9 tRNA(UUA) + 12 tRNA(UUC) + 11 tRNA(UUG) + 9 tRNA(UUU) + 3 tRNA(AGU) + tRNA(CGC) + 8 tRNA(GGA) + tRNA(UGC) + 3 tRNA(UGU) + tRNA(CGA) + YBR085W_peptide  (cytoplasm)
   Genes: Ribosome

359. codon AAC has GUU synonym relase (codon_synonym_AAC_GUU_relase)
   tRNA(GUU) => tRNA Val AAC GUU transcript m1G 9 Y 13 D 16 D 20 Y 27 m7G 46 D 47 m5C 49 Y 55 m1A 58 CCA D 21 Y 32 I 34 m5U 54  (cytoplasm)

360. Val_AAC_GUU_loading
   ATP + L-valine + tRNA Val AAC GUU transcript m1G 9 Y 13 D 16 D 20 Y 27 m7G 46 D 47 m5C 49 Y 55 m1A 58 CCA D 21 Y 32 I 34 m5U 54 => AMP + diphosphate + Val-tRNA(GUU)  (cytoplasm)
   Genes: VAS1 [YGR094W]

361. biosynthesis of YBR092C Peptide (YBR092C_translation)
   1887 H2O + 951 ATP + 936 GTP + 4 Ala-tRNA(GCA) + 13 Ala-tRNA(GCC) + 2 Ala-tRNA(GCG) + 16 Ala-tRNA(GCU) + 8 Arg-tRNA(AGA) + 6 Arg-tRNA(CGU) + 21 Asn-tRNA(AAC) + 9 Asn-tRNA(AAU) + 19 Asp-tRNA(GAC) + 23 Asp-tRNA(GAU) + 12 Gln-tRNA(CAA) + 4 Gln-tRNA(CAG) + 21 Glu-tRNA(GAA) + 4 Glu-tRNA(GAG) + 9 Gly-tRNA(GGC) + 2 Gly-tRNA(GGG) + 17 Gly-tRNA(GGU) + 2 His-tRNA(CAC) + 4 His-tRNA(CAU) + 2 Ile-tRNA(AUA) + 7 Ile-tRNA(AUC) + 10 Ile-tRNA(AUU) + 4 Leu-tRNA(CUA) + Leu-tRNA(CUC) + 2 Leu-tRNA(CUG) + Leu-tRNA(CUU) + 9 Leu-tRNA(UUA) + 22 Leu-tRNA(UUG) + 10 Lys-tRNA(AAA) + 11 Lys-tRNA(AAG) + Met1-tRNA(AUG1) + 9 Met2-tRNA(AUG) + 20 Phe-tRNA(UUC) + 8 Phe-tRNA(UUU) + 10 Pro-tRNA(CCA) + Pro-tRNA(CCC) + 3 Pro-tRNA(CCU) + 2 Ser-tRNA(AGC) + 5 Ser-tRNA(UCA) + 5 Ser-tRNA(UCC) + 2 Ser-tRNA(UCG) + 6 Ser-tRNA(UCU) + 4 Thr-tRNA(ACA) + 18 Thr-tRNA(ACC) + 14 Thr-tRNA(ACU) + 7 Trp-tRNA(UGG) + 22 Tyr-tRNA(UAC) + 8 Tyr-tRNA(UAU) + 3 Val-tRNA(GUA) + 11 Val-tRNA(GUC) + 11 Val-tRNA(GUU) + Arg-tRNA(AGG) + Cys-tRNA(UGC) + 7 Cys-tRNA(UGU) + 3 Gly-tRNA(GGA) + 10 Ser-tRNA(AGU) => 1887 H+ + 1887 phosphate + 951 ADP + 936 GDP + 10 tRNA(AAA) + 21 tRNA(AAC) + 11 tRNA(AAG) + 9 tRNA(AAU) + 4 tRNA(ACA) + 18 tRNA(ACC) + 14 tRNA(ACU) + 8 tRNA(AGA) + 2 tRNA(AGC) + 2 tRNA(AUA) + 7 tRNA(AUC) + 9 tRNA(AUG) + tRNA(AUG1) + 10 tRNA(AUU) + 12 tRNA(CAA) + 2 tRNA(CAC) + 4 tRNA(CAG) + 4 tRNA(CAU) + 10 tRNA(CCA) + tRNA(CCC) + 3 tRNA(CCU) + 6 tRNA(CGU) + 4 tRNA(CUA) + tRNA(CUC) + 2 tRNA(CUG) + tRNA(CUU) + 21 tRNA(GAA) + 19 tRNA(GAC) + 4 tRNA(GAG) + 23 tRNA(GAU) + 4 tRNA(GCA) + 13 tRNA(GCC) + 2 tRNA(GCG) + 16 tRNA(GCU) + 9 tRNA(GGC) + 2 tRNA(GGG) + 17 tRNA(GGU) + 3 tRNA(GUA) + 11 tRNA(GUC) + 11 tRNA(GUU) + 22 tRNA(UAC) + 8 tRNA(UAU) + 5 tRNA(UCA) + 5 tRNA(UCC) + 2 tRNA(UCG) + 6 tRNA(UCU) + 7 tRNA(UGG) + 9 tRNA(UUA) + 20 tRNA(UUC) + 22 tRNA(UUG) + 8 tRNA(UUU) + tRNA(AGG) + 10 tRNA(AGU) + 3 tRNA(GGA) + tRNA(UGC) + 7 tRNA(UGU) + YBR092C_peptide  (cytoplasm)
   Genes: Ribosome

362. codon GTA has UAC synonym relase (codon_synonym_GTA_UAC_relase)
   tRNA(UAC) => tRNA Tyr GTA UAC transcript D 16 D 17 D 20 m22G 26 Y 35 Y 39 D 47 m5C 48 Y 55 m1A 58 CCA m2G 10 Gm 18 D 21 D 22 i6A 37 m5U 54 splicing  (cytoplasm)

363. Tyr_GTA_loading
   ATP + L-tyrosine + tRNA Tyr GTA UAC transcript D 16 D 17 D 20 m22G 26 Y 35 Y 39 D 47 m5C 48 Y 55 m1A 58 CCA m2G 10 Gm 18 D 21 D 22 i6A 37 m5U 54 splicing => AMP + diphosphate + Tyr-tRNA(UAC)  (cytoplasm)
   Genes: TYS1 [YGR185C]

364. biosynthesis of YBR093C Peptide (YBR093C_translation)
   1915 H2O + 979 ATP + 936 GTP + 2 Ala-tRNA(GCA) + 14 Ala-tRNA(GCC) + 15 Ala-tRNA(GCU) + 9 Arg-tRNA(AGA) + 5 Arg-tRNA(CGU) + 24 Asn-tRNA(AAC) + 7 Asn-tRNA(AAU) + 22 Asp-tRNA(GAC) + 19 Asp-tRNA(GAU) + 15 Gln-tRNA(CAA) + Gln-tRNA(CAG) + 19 Glu-tRNA(GAA) + 3 Glu-tRNA(GAG) + 4 Gly-tRNA(GGC) + Gly-tRNA(GGG) + 22 Gly-tRNA(GGU) + 3 His-tRNA(CAC) + 6 His-tRNA(CAU) + Ile-tRNA(AUA) + 7 Ile-tRNA(AUC) + 13 Ile-tRNA(AUU) + 4 Leu-tRNA(CUA) + 2 Leu-tRNA(CUG) + 8 Leu-tRNA(UUA) + 21 Leu-tRNA(UUG) + 7 Lys-tRNA(AAA) + 16 Lys-tRNA(AAG) + Met1-tRNA(AUG1) + 6 Met2-tRNA(AUG) + 19 Phe-tRNA(UUC) + 8 Phe-tRNA(UUU) + 7 Pro-tRNA(CCA) + Pro-tRNA(CCC) + 5 Pro-tRNA(CCU) + 3 Ser-tRNA(AGC) + 6 Ser-tRNA(UCA) + 5 Ser-tRNA(UCC) + 2 Ser-tRNA(UCG) + 10 Ser-tRNA(UCU) + 2 Thr-tRNA(ACA) + 17 Thr-tRNA(ACC) + 18 Thr-tRNA(ACU) + 7 Trp-tRNA(UGG) + 25 Tyr-tRNA(UAC) + 6 Tyr-tRNA(UAU) + 2 Val-tRNA(GUA) + 14 Val-tRNA(GUC) + Val-tRNA(GUG) + 10 Val-tRNA(GUU) + 10 Cys-tRNA(UGU) + Gly-tRNA(GGA) + 11 Ser-tRNA(AGU) => 1915 H+ + 1915 phosphate + 979 ADP + 936 GDP + 7 tRNA(AAA) + 24 tRNA(AAC) + 16 tRNA(AAG) + 7 tRNA(AAU) + 2 tRNA(ACA) + 17 tRNA(ACC) + 18 tRNA(ACU) + 9 tRNA(AGA) + 3 tRNA(AGC) + tRNA(AUA) + 7 tRNA(AUC) + 6 tRNA(AUG) + tRNA(AUG1) + 13 tRNA(AUU) + 15 tRNA(CAA) + 3 tRNA(CAC) + tRNA(CAG) + 6 tRNA(CAU) + 7 tRNA(CCA) + tRNA(CCC) + 5 tRNA(CCU) + 5 tRNA(CGU) + 4 tRNA(CUA) + 2 tRNA(CUG) + 19 tRNA(GAA) + 22 tRNA(GAC) + 3 tRNA(GAG) + 19 tRNA(GAU) + 2 tRNA(GCA) + 14 tRNA(GCC) + 15 tRNA(GCU) + 4 tRNA(GGC) + tRNA(GGG) + 22 tRNA(GGU) + 2 tRNA(GUA) + 14 tRNA(GUC) + tRNA(GUG) + 10 tRNA(GUU) + 25 tRNA(UAC) + 6 tRNA(UAU) + 6 tRNA(UCA) + 5 tRNA(UCC) + 2 tRNA(UCG) + 10 tRNA(UCU) + 7 tRNA(UGG) + 8 tRNA(UUA) + 19 tRNA(UUC) + 21 tRNA(UUG) + 8 tRNA(UUU) + 11 tRNA(AGU) + tRNA(GGA) + 10 tRNA(UGU) + YBR093C_peptide  (cytoplasm)
   Genes: Ribosome

365. codon GTA has UAU synonym relase (codon_synonym_GTA_UAU_relase)
   tRNA(UAU) => tRNA Tyr GTA UAU transcript D 16 D 17 D 20 m22G 26 Y 35 Y 39 D 47 m5C 48 Y 55 m1A 58 CCA m2G 10 Gm 18 D 21 D 22 i6A 37 m5U 54 splicing  (cytoplasm)

366. Tyr_GTA_loading
   ATP + L-tyrosine + tRNA Tyr GTA UAU transcript D 16 D 17 D 20 m22G 26 Y 35 Y 39 D 47 m5C 48 Y 55 m1A 58 CCA m2G 10 Gm 18 D 21 D 22 i6A 37 m5U 54 splicing => AMP + diphosphate + Tyr-tRNA(UAU)  (cytoplasm)
   Genes: TYS1 [YGR185C]

367. biosynthesis of YBR097W Peptide (YBR097W_translation)
   5858 H2O + 2948 ATP + 2910 GTP + 21 Ala-tRNA(GCA) + 10 Ala-tRNA(GCC) + 4 Ala-tRNA(GCG) + 14 Ala-tRNA(GCU) + 31 Arg-tRNA(AGA) + 5 Arg-tRNA(CGU) + 37 Asn-tRNA(AAC) + 69 Asn-tRNA(AAU) + 27 Asp-tRNA(GAC) + 50 Asp-tRNA(GAU) + 29 Gln-tRNA(CAA) + 22 Gln-tRNA(CAG) + 58 Glu-tRNA(GAA) + 27 Glu-tRNA(GAG) + 8 Gly-tRNA(GGC) + 9 Gly-tRNA(GGG) + 17 Gly-tRNA(GGU) + 8 His-tRNA(CAC) + 18 His-tRNA(CAU) + 46 Ile-tRNA(AUA) + 27 Ile-tRNA(AUC) + 64 Ile-tRNA(AUU) + 25 Leu-tRNA(CUA) + 6 Leu-tRNA(CUC) + 12 Leu-tRNA(CUG) + 17 Leu-tRNA(CUU) + 54 Leu-tRNA(UUA) + 43 Leu-tRNA(UUG) + 65 Lys-tRNA(AAA) + 26 Lys-tRNA(AAG) + Met1-tRNA(AUG1) + 23 Met2-tRNA(AUG) + 30 Phe-tRNA(UUC) + 50 Phe-tRNA(UUU) + 22 Pro-tRNA(CCA) + 9 Pro-tRNA(CCC) + 18 Pro-tRNA(CCU) + 15 Ser-tRNA(AGC) + 35 Ser-tRNA(UCA) + 15 Ser-tRNA(UCC) + 8 Ser-tRNA(UCG) + 39 Ser-tRNA(UCU) + 32 Thr-tRNA(ACA) + 18 Thr-tRNA(ACC) + 23 Thr-tRNA(ACU) + 11 Trp-tRNA(UGG) + 19 Tyr-tRNA(UAC) + 35 Tyr-tRNA(UAU) + 28 Val-tRNA(GUA) + 14 Val-tRNA(GUC) + 13 Val-tRNA(GUG) + 34 Val-tRNA(GUU) + 20 Arg-tRNA(AGG) + 3 Arg-tRNA(CGG) + 8 Cys-tRNA(UGC) + 21 Cys-tRNA(UGU) + 15 Gly-tRNA(GGA) + 4 Pro-tRNA(CCG) + 28 Ser-tRNA(AGU) + 11 Thr-tRNA(ACG) + 3 Arg-tRNA(CGA) => 5858 H+ + 5858 phosphate + 2948 ADP + 2910 GDP + 65 tRNA(AAA) + 37 tRNA(AAC) + 26 tRNA(AAG) + 69 tRNA(AAU) + 32 tRNA(ACA) + 18 tRNA(ACC) + 23 tRNA(ACU) + 31 tRNA(AGA) + 15 tRNA(AGC) + 46 tRNA(AUA) + 27 tRNA(AUC) + 23 tRNA(AUG) + tRNA(AUG1) + 64 tRNA(AUU) + 29 tRNA(CAA) + 8 tRNA(CAC) + 22 tRNA(CAG) + 18 tRNA(CAU) + 22 tRNA(CCA) + 9 tRNA(CCC) + 18 tRNA(CCU) + 5 tRNA(CGU) + 25 tRNA(CUA) + 6 tRNA(CUC) + 12 tRNA(CUG) + 17 tRNA(CUU) + 58 tRNA(GAA) + 27 tRNA(GAC) + 27 tRNA(GAG) + 50 tRNA(GAU) + 21 tRNA(GCA) + 10 tRNA(GCC) + 4 tRNA(GCG) + 14 tRNA(GCU) + 8 tRNA(GGC) + 9 tRNA(GGG) + 17 tRNA(GGU) + 28 tRNA(GUA) + 14 tRNA(GUC) + 13 tRNA(GUG) + 34 tRNA(GUU) + 19 tRNA(UAC) + 35 tRNA(UAU) + 35 tRNA(UCA) + 15 tRNA(UCC) + 8 tRNA(UCG) + 39 tRNA(UCU) + 11 tRNA(UGG) + 54 tRNA(UUA) + 30 tRNA(UUC) + 43 tRNA(UUG) + 50 tRNA(UUU) + 11 tRNA(ACG) + 20 tRNA(AGG) + 28 tRNA(AGU) + 4 tRNA(CCG) + 3 tRNA(CGG) + 15 tRNA(GGA) + 8 tRNA(UGC) + 21 tRNA(UGU) + 3 tRNA(CGA) + YBR097W_peptide  (cytoplasm)
   Genes: Ribosome

368. codon AGA has UCA synonym relase (codon_synonym_AGA_UCA_relase)
   tRNA(UCA) => tRNA Ser AGA UCA transcript ac4C 12 D 16 D 20 m22G 26 Y 39 m5C 48 Y 55 CCA Gm 18 D 21 m3C 32 I 34 i6A 37 Um 44 m5U 54  (cytoplasm)

369. Ser AGA UCA loading (Ser_AGA_UCA_loading_YDR023W)
   ATP + L-serine + tRNA Ser AGA UCA transcript ac4C 12 D 16 D 20 m22G 26 Y 39 m5C 48 Y 55 CCA Gm 18 D 21 m3C 32 I 34 i6A 37 Um 44 m5U 54 => AMP + diphosphate + Ser-tRNA(UCA)  (cytoplasm)
   Genes: SES1 [YDR023W]

370. biosynthesis of YBR110W Peptide (YBR110W_translation)
   2155 H2O + 1255 ATP + 900 GTP + 5 Ala-tRNA(GCA) + 4 Ala-tRNA(GCC) + 8 Ala-tRNA(GCU) + 6 Arg-tRNA(AGA) + Arg-tRNA(CGU) + 7 Asn-tRNA(AAC) + 9 Asn-tRNA(AAU) + 6 Asp-tRNA(GAC) + 19 Asp-tRNA(GAU) + 14 Gln-tRNA(CAA) + Gln-tRNA(CAG) + 13 Glu-tRNA(GAA) + 7 Glu-tRNA(GAG) + 4 Gly-tRNA(GGC) + 2 Gly-tRNA(GGG) + 9 Gly-tRNA(GGU) + 5 His-tRNA(CAC) + 6 His-tRNA(CAU) + 15 Ile-tRNA(AUA) + 5 Ile-tRNA(AUC) + 20 Ile-tRNA(AUU) + 11 Leu-tRNA(CUA) + Leu-tRNA(CUC) + 4 Leu-tRNA(CUG) + 8 Leu-tRNA(CUU) + 18 Leu-tRNA(UUA) + 16 Leu-tRNA(UUG) + 22 Lys-tRNA(AAA) + 16 Lys-tRNA(AAG) + Met1-tRNA(AUG1) + 11 Met2-tRNA(AUG) + 4 Phe-tRNA(UUC) + 18 Phe-tRNA(UUU) + 8 Pro-tRNA(CCA) + 3 Pro-tRNA(CCC) + 6 Pro-tRNA(CCU) + 4 Ser-tRNA(AGC) + 10 Ser-tRNA(UCA) + 4 Ser-tRNA(UCC) + 2 Ser-tRNA(UCG) + 5 Ser-tRNA(UCU) + 4 Thr-tRNA(ACA) + 5 Thr-tRNA(ACC) + 6 Thr-tRNA(ACU) + 8 Trp-tRNA(UGG) + 11 Tyr-tRNA(UAC) + 13 Tyr-tRNA(UAU) + 7 Val-tRNA(GUA) + 3 Val-tRNA(GUC) + 9 Val-tRNA(GUG) + 10 Val-tRNA(GUU) + 4 Arg-tRNA(AGG) + 3 Arg-tRNA(CGC) + Arg-tRNA(CGG) + 3 Cys-tRNA(UGC) + 4 Cys-tRNA(UGU) + 7 Gly-tRNA(GGA) + 4 Pro-tRNA(CCG) + 6 Ser-tRNA(AGU) + 2 Thr-tRNA(ACG) + Arg-tRNA(CGA) => 2155 H+ + 2155 phosphate + 1255 ADP + 900 GDP + 22 tRNA(AAA) + 7 tRNA(AAC) + 16 tRNA(AAG) + 9 tRNA(AAU) + 4 tRNA(ACA) + 5 tRNA(ACC) + 6 tRNA(ACU) + 6 tRNA(AGA) + 4 tRNA(AGC) + 15 tRNA(AUA) + 5 tRNA(AUC) + 11 tRNA(AUG) + tRNA(AUG1) + 20 tRNA(AUU) + 14 tRNA(CAA) + 5 tRNA(CAC) + tRNA(CAG) + 6 tRNA(CAU) + 8 tRNA(CCA) + 3 tRNA(CCC) + 6 tRNA(CCU) + tRNA(CGU) + 11 tRNA(CUA) + tRNA(CUC) + 4 tRNA(CUG) + 8 tRNA(CUU) + 13 tRNA(GAA) + 6 tRNA(GAC) + 7 tRNA(GAG) + 19 tRNA(GAU) + 5 tRNA(GCA) + 4 tRNA(GCC) + 8 tRNA(GCU) + 4 tRNA(GGC) + 2 tRNA(GGG) + 9 tRNA(GGU) + 7 tRNA(GUA) + 3 tRNA(GUC) + 9 tRNA(GUG) + 10 tRNA(GUU) + 11 tRNA(UAC) + 13 tRNA(UAU) + 10 tRNA(UCA) + 4 tRNA(UCC) + 2 tRNA(UCG) + 5 tRNA(UCU) + 8 tRNA(UGG) + 18 tRNA(UUA) + 4 tRNA(UUC) + 16 tRNA(UUG) + 18 tRNA(UUU) + 2 tRNA(ACG) + 4 tRNA(AGG) + 6 tRNA(AGU) + 4 tRNA(CCG) + 3 tRNA(CGC) + tRNA(CGG) + 7 tRNA(GGA) + 3 tRNA(UGC) + 4 tRNA(UGU) + tRNA(CGA) + YBR110W_peptide  (cytoplasm)
   Genes: Ribosome

371. codon TGA has UCA synonym relase (codon_synonym_TGA_UCA_relase)
   tRNA(UCA) => tRNA Ser TGA UCA transcript ac4C 12 D 16 D 20 m22G 26 Y 39 m5C 48 Y 55 CCA Gm 18 D 21 m3C 32 i6A 37 Um 44 m5U 54  (cytoplasm)

372. Ser TGA UCA loading (Ser_TGA_UCA_loading_YDR023W)
   ATP + L-serine + tRNA Ser TGA UCA transcript ac4C 12 D 16 D 20 m22G 26 Y 39 m5C 48 Y 55 CCA Gm 18 D 21 m3C 32 i6A 37 Um 44 m5U 54 => AMP + diphosphate + Ser-tRNA(UCA)  (cytoplasm)
   Genes: SES1 [YDR023W]

373. biosynthesis of YBR115C Peptide (YBR115C_translation)
   5691 H2O + 2905 ATP + 2786 GTP + 22 Ala-tRNA(GCA) + 25 Ala-tRNA(GCC) + 12 Ala-tRNA(GCG) + 32 Ala-tRNA(GCU) + 27 Arg-tRNA(AGA) + 16 Arg-tRNA(CGU) + 29 Asn-tRNA(AAC) + 51 Asn-tRNA(AAU) + 35 Asp-tRNA(GAC) + 62 Asp-tRNA(GAU) + 34 Gln-tRNA(CAA) + 8 Gln-tRNA(CAG) + 54 Glu-tRNA(GAA) + 21 Glu-tRNA(GAG) + 13 Gly-tRNA(GGC) + 6 Gly-tRNA(GGG) + 59 Gly-tRNA(GGU) + 9 His-tRNA(CAC) + 17 His-tRNA(CAU) + 16 Ile-tRNA(AUA) + 22 Ile-tRNA(AUC) + 43 Ile-tRNA(AUU) + 16 Leu-tRNA(CUA) + 3 Leu-tRNA(CUC) + 9 Leu-tRNA(CUG) + 11 Leu-tRNA(CUU) + 51 Leu-tRNA(UUA) + 52 Leu-tRNA(UUG) + 50 Lys-tRNA(AAA) + 36 Lys-tRNA(AAG) + Met1-tRNA(AUG1) + 20 Met2-tRNA(AUG) + 26 Phe-tRNA(UUC) + 35 Phe-tRNA(UUU) + 47 Pro-tRNA(CCA) + 4 Pro-tRNA(CCC) + 21 Pro-tRNA(CCU) + 10 Ser-tRNA(AGC) + 18 Ser-tRNA(UCA) + 19 Ser-tRNA(UCC) + 5 Ser-tRNA(UCG) + 29 Ser-tRNA(UCU) + 26 Thr-tRNA(ACA) + 22 Thr-tRNA(ACC) + 30 Thr-tRNA(ACU) + 18 Trp-tRNA(UGG) + 16 Tyr-tRNA(UAC) + 35 Tyr-tRNA(UAU) + 14 Val-tRNA(GUA) + 16 Val-tRNA(GUC) + 15 Val-tRNA(GUG) + 56 Val-tRNA(GUU) + 12 Arg-tRNA(AGG) + 5 Arg-tRNA(CGC) + 6 Cys-tRNA(UGC) + 8 Cys-tRNA(UGU) + 12 Gly-tRNA(GGA) + 2 Pro-tRNA(CCG) + 14 Ser-tRNA(AGU) + 8 Thr-tRNA(ACG) + Arg-tRNA(CGA) => 5691 H+ + 5691 phosphate + 2905 ADP + 2786 GDP + 50 tRNA(AAA) + 29 tRNA(AAC) + 36 tRNA(AAG) + 51 tRNA(AAU) + 26 tRNA(ACA) + 22 tRNA(ACC) + 30 tRNA(ACU) + 27 tRNA(AGA) + 10 tRNA(AGC) + 16 tRNA(AUA) + 22 tRNA(AUC) + 20 tRNA(AUG) + tRNA(AUG1) + 43 tRNA(AUU) + 34 tRNA(CAA) + 9 tRNA(CAC) + 8 tRNA(CAG) + 17 tRNA(CAU) + 47 tRNA(CCA) + 4 tRNA(CCC) + 21 tRNA(CCU) + 16 tRNA(CGU) + 16 tRNA(CUA) + 3 tRNA(CUC) + 9 tRNA(CUG) + 11 tRNA(CUU) + 54 tRNA(GAA) + 35 tRNA(GAC) + 21 tRNA(GAG) + 62 tRNA(GAU) + 22 tRNA(GCA) + 25 tRNA(GCC) + 12 tRNA(GCG) + 32 tRNA(GCU) + 13 tRNA(GGC) + 6 tRNA(GGG) + 59 tRNA(GGU) + 14 tRNA(GUA) + 16 tRNA(GUC) + 15 tRNA(GUG) + 56 tRNA(GUU) + 16 tRNA(UAC) + 35 tRNA(UAU) + 18 tRNA(UCA) + 19 tRNA(UCC) + 5 tRNA(UCG) + 29 tRNA(UCU) + 18 tRNA(UGG) + 51 tRNA(UUA) + 26 tRNA(UUC) + 52 tRNA(UUG) + 35 tRNA(UUU) + 8 tRNA(ACG) + 12 tRNA(AGG) + 14 tRNA(AGU) + 2 tRNA(CCG) + 5 tRNA(CGC) + 12 tRNA(GGA) + 6 tRNA(UGC) + 8 tRNA(UGU) + tRNA(CGA) + YBR115C_peptide  (cytoplasm)
   Genes: Ribosome

374. codon AGA has UCC synonym relase (codon_synonym_AGA_UCC_relase)
   tRNA(UCC) => tRNA Ser AGA UCC transcript ac4C 12 D 16 D 20 m22G 26 Y 39 m5C 48 Y 55 CCA Gm 18 D 21 m3C 32 I 34 i6A 37 Um 44 m5U 54  (cytoplasm)

375. Ser AGA UCC loading (Ser_AGA_UCC_loading_YDR023W)
   ATP + L-serine + tRNA Ser AGA UCC transcript ac4C 12 D 16 D 20 m22G 26 Y 39 m5C 48 Y 55 CCA Gm 18 D 21 m3C 32 I 34 i6A 37 Um 44 m5U 54 => AMP + diphosphate + Ser-tRNA(UCC)  (cytoplasm)
   Genes: SES1 [YDR023W]

376. biosynthesis of YBR117C Peptide (YBR117C_translation)
   3130 H2O + 1766 ATP + 1364 GTP + 15 Ala-tRNA(GCA) + 12 Ala-tRNA(GCC) + 8 Ala-tRNA(GCG) + 18 Ala-tRNA(GCU) + 12 Arg-tRNA(AGA) + Arg-tRNA(CGU) + 14 Asn-tRNA(AAC) + 12 Asn-tRNA(AAU) + 21 Asp-tRNA(GAC) + 20 Asp-tRNA(GAU) + 17 Gln-tRNA(CAA) + 10 Gln-tRNA(CAG) + 29 Glu-tRNA(GAA) + 12 Glu-tRNA(GAG) + 6 Gly-tRNA(GGC) + 6 Gly-tRNA(GGG) + 36 Gly-tRNA(GGU) + 6 His-tRNA(CAC) + 12 His-tRNA(CAU) + 3 Ile-tRNA(AUA) + 14 Ile-tRNA(AUC) + 18 Ile-tRNA(AUU) + 7 Leu-tRNA(CUA) + 2 Leu-tRNA(CUC) + 10 Leu-tRNA(CUG) + 7 Leu-tRNA(CUU) + 9 Leu-tRNA(UUA) + 22 Leu-tRNA(UUG) + 19 Lys-tRNA(AAA) + 21 Lys-tRNA(AAG) + Met1-tRNA(AUG1) + 11 Met2-tRNA(AUG) + 11 Phe-tRNA(UUC) + 19 Phe-tRNA(UUU) + 12 Pro-tRNA(CCA) + 4 Pro-tRNA(CCC) + 12 Pro-tRNA(CCU) + 4 Ser-tRNA(AGC) + 13 Ser-tRNA(UCA) + 15 Ser-tRNA(UCC) + 7 Ser-tRNA(UCG) + 18 Ser-tRNA(UCU) + 11 Thr-tRNA(ACA) + 6 Thr-tRNA(ACC) + 13 Thr-tRNA(ACU) + 9 Trp-tRNA(UGG) + 16 Tyr-tRNA(UAC) + 13 Tyr-tRNA(UAU) + 9 Val-tRNA(GUA) + 6 Val-tRNA(GUC) + 10 Val-tRNA(GUG) + 19 Val-tRNA(GUU) + 11 Arg-tRNA(AGG) + Arg-tRNA(CGC) + 2 Cys-tRNA(UGC) + Cys-tRNA(UGU) + 13 Gly-tRNA(GGA) + 6 Pro-tRNA(CCG) + 2 Ser-tRNA(AGU) + 4 Thr-tRNA(ACG) + 3 Arg-tRNA(CGA) => 3130 H+ + 3130 phosphate + 1766 ADP + 1364 GDP + 19 tRNA(AAA) + 14 tRNA(AAC) + 21 tRNA(AAG) + 12 tRNA(AAU) + 11 tRNA(ACA) + 6 tRNA(ACC) + 13 tRNA(ACU) + 12 tRNA(AGA) + 4 tRNA(AGC) + 3 tRNA(AUA) + 14 tRNA(AUC) + 11 tRNA(AUG) + tRNA(AUG1) + 18 tRNA(AUU) + 17 tRNA(CAA) + 6 tRNA(CAC) + 10 tRNA(CAG) + 12 tRNA(CAU) + 12 tRNA(CCA) + 4 tRNA(CCC) + 12 tRNA(CCU) + tRNA(CGU) + 7 tRNA(CUA) + 2 tRNA(CUC) + 10 tRNA(CUG) + 7 tRNA(CUU) + 29 tRNA(GAA) + 21 tRNA(GAC) + 12 tRNA(GAG) + 20 tRNA(GAU) + 15 tRNA(GCA) + 12 tRNA(GCC) + 8 tRNA(GCG) + 18 tRNA(GCU) + 6 tRNA(GGC) + 6 tRNA(GGG) + 36 tRNA(GGU) + 9 tRNA(GUA) + 6 tRNA(GUC) + 10 tRNA(GUG) + 19 tRNA(GUU) + 16 tRNA(UAC) + 13 tRNA(UAU) + 13 tRNA(UCA) + 15 tRNA(UCC) + 7 tRNA(UCG) + 18 tRNA(UCU) + 9 tRNA(UGG) + 9 tRNA(UUA) + 11 tRNA(UUC) + 22 tRNA(UUG) + 19 tRNA(UUU) + 4 tRNA(ACG) + 11 tRNA(AGG) + 2 tRNA(AGU) + 6 tRNA(CCG) + tRNA(CGC) + 13 tRNA(GGA) + 2 tRNA(UGC) + tRNA(UGU) + 3 tRNA(CGA) + YBR117C_peptide  (cytoplasm)
   Genes: Ribosome

377. codon CGA has UCG synonym relase (codon_synonym_CGA_UCG_relase)
   tRNA(UCG) => tRNA Ser CGA UCG transcript ac4C 12 D 16 D 20 m22G 26 Y 39 m5C 48 Y 55 CCA Gm 18 D 21 m3C 32 i6A 37 Um 44 m5U 54 splicing  (cytoplasm)

378. Ser CGA loading (Ser_CGA_loading_YDR023W)
   ATP + L-serine + tRNA Ser CGA UCG transcript ac4C 12 D 16 D 20 m22G 26 Y 39 m5C 48 Y 55 CCA Gm 18 D 21 m3C 32 i6A 37 Um 44 m5U 54 splicing => AMP + diphosphate + Ser-tRNA(UCG)  (cytoplasm)
   Genes: SES1 [YDR023W]

379. biosynthesis of YBR126C Peptide (YBR126C_translation)